1310.8 (emmamglass/PATHGENN): Tryptophan metabolism
Organism: Streptococcus sobrinus
10 reactions and 9 genes.
The model file names no subsystems; reactions are grouped by the subsystem or pathway that their identifiers have in BiGG, VMH, KEGG or MetaCyc, so a group may be only a fragment of its pathway.
Identifiers like jar:G7057_02175 are KEGG genes, often of other species, which seem to stand in for this genome's matching genes.

- Serotonin + Acetyl-CoA → N-Acetylserotonin + CoA + H+ in the cytosol. Acetyl-CoA:aralkylamine N-acetyltransferase (EC 2.3.1.87), encoded by jar:G7057_02175.
- 5-Hydroxyindoleacetaldehyde + H2O + NAD ⇌ 5-Hydroxyindoleacetate + NADH + 2 H+ in the cytosol. 5-Hydroxyindoleacetaldehyde:NAD+ oxidoreductase (EC 1.2.1.3), encoded by sld:T261_0279.
- Indoleacetaldehyde + H2O + NAD ⇌ Indoleacetate + NADH + 2 H+ in the cytosol. Indole-3-acetaldehyde:NAD+ oxidoreductase (EC 1.2.1.3), encoded by sld:T261_0279.
- 3-Indoleacetonitrile + 2 H2O ⇌ NH3 + Indoleacetate in the cytosol. 3-Indoleacetonitrile aminohydrolase (EC 3.5.5.1), encoded by lrs:PX52LOC_04805.
- 2-Amino-3-carboxymuconate semialdehyde + H+ → 2-Aminomuconate semialdehyde + CO2 in the cytosol. 2-Amino-3-carboxymuconate semialdehyde carboxy-lyase (EC 4.1.1.45), encoded by halg:HUG10_18735 or sob:CSE16_14655.
- N-Formylkynurenine + H2O ⇌ L-Kynurenine + Formate + H+ in the cytosol. Arylformamidase (EC 3.5.1.9), encoded by smu:SMU_1172c.
- 5-Hydroxy-N-formylkynurenine + H2O ⇌ 5-Hydroxykynurenine + Formate + H+ in the cytosol. Aryl-formylamine amidohydrolase (EC 3.5.1.9), encoded by smu:SMU_1172c.
- Formylanthranilate + H2O ⇌ Formate + H+ + Anthranilate in the cytosol. N-Formylanthranilate amidohydrolase (EC 3.5.1.9), encoded by smu:SMU_1172c.
- Indole-3-acetamide + H2O → NH3 + Indoleacetate in the cytosol. Indole Acetamide Hydrolase (EC 3.5.1.4), encoded by lagg:B0E33_10030 or fbt:D770_25305.
- o-Aminomuconate + H2O → NH3 + 4-Oxalocrotonate in the cytosol. 2-Aminomuconate Aminohydrolase (EC 3.5.99.5), encoded by mmai:sS8_3505.